One subsystem of 33031.0 (lanl/friendlyNets), a genome-scale metabolic model of Peptoniphilus lacrimalis: 61 reactions and 31 genes.
The model file names no subsystems; reactions are grouped by the subsystem or pathway that their identifiers have in BiGG, VMH, KEGG or MetaCyc, so a group may be only a fragment of its pathway.

1. ATP:CMP phosphotransferase, EC 2.7.4.14, 2.7.4.25
   ATP + CMP + H+ <=> ADP + CDP  (cytosol)
   Genes: SUB57049.1 or SUB57853.1

2. ATP:CDP phosphotransferase, EC 2.7.4.6
   ATP + CDP => ADP + CTP  (cytosol)

3. 2'-Deoxyuridine 5'-triphosphate:oxydized-thioredoxin 2'-oxidoreductase, EC 1.17.4.2
   trdrd + CTP => trdox + H2O + dCTP  (cytosol)
   Genes: SUB56636.1

4. dCTP:cytidine 5'-phosphotransferase, EC 2.7.1.48
   dCTP + Cytidine <=> CMP + H+ + dCDP  (cytosol)
   Genes: SUB57533.1

5. ATP:dCMP phosphotransferase, EC 2.7.4.14, 2.7.4.25
   dCMP + ATP + H+ <=> dCDP + ADP  (cytosol)
   Genes: SUB57049.1 or SUB57853.1

6. dCTP:uridine 5'-phosphotransferase, EC 2.7.1.48
   Uridine + dCTP <=> H+ + UMP + dCDP  (cytosol)
   Genes: SUB57533.1

7. dATP:uridine 5'-phosphotransferase, EC 2.7.1.48
   dATP + Uridine <=> dADP + H+ + UMP  (cytosol)
   Genes: SUB57533.1

8. Uridine 5'-monophosphate phosphohydrolase, EC 3.1.3.5
   H2O + UMP => Phosphate + Uridine  (cytosol)
   Genes: SUB56710.1 or SUB56297.1 or SUB56570.1

9. dTTP:uridine 5'-phosphotransferase, EC 2.7.1.48
   Uridine + TTP => H+ + UMP + dTDP  (cytosol)
   Genes: SUB57533.1

10. dGTP:uridine 5'-phosphotransferase, EC 2.7.1.48
   dGTP + Uridine <=> H+ + UMP + dGDP  (cytosol)
   Genes: SUB57533.1

11. ATP:UMP phosphotransferase, EC 2.7.4.14, 2.7.4.22, 2.7.4.4
   ATP + H+ + UMP <=> ADP + UDP  (cytosol)
   Genes: SUB57108.1

12. dUTP:uridine 5'-phosphotransferase, EC 2.7.1.48
   Uridine + dUTP <=> H+ + UMP + dUDP  (cytosol)
   Genes: SUB57533.1

13. ITP:uridine 5'-phosphotransferase, EC 2.7.1.48
   ITP + Uridine <=> H+ + IDP + UMP  (cytosol)
   Genes: SUB57533.1

14. ITP:cytidine 5'-phosphotransferase, EC 2.7.1.48
   ITP + Cytidine <=> IDP + CMP + H+  (cytosol)
   Genes: SUB57533.1

15. dUTP:cytidine 5'-phosphotransferase, EC 2.7.1.48
   dUTP + Cytidine <=> dUDP + CMP + H+  (cytosol)
   Genes: SUB57533.1

16. ATP:dUMP phosphotransferase, EC 2.7.4.4, 2.7.4.9
   ATP + H+ + dUMP <=> ADP + dUDP  (cytosol)
   Genes: SUB56306.1

17. dGTP:cytidine 5'-phosphotransferase, EC 2.7.1.48
   dGTP + Cytidine <=> CMP + H+ + dGDP  (cytosol)
   Genes: SUB57533.1

18. ATP:dTMP phosphotransferase, EC 2.7.4.12, 2.7.4.13, 2.7.4.9
   ATP + H+ + dTMP <=> ADP + dTDP  (cytosol)
   Genes: SUB56306.1

19. ATP:dTDP phosphotransferase, EC 2.7.4.6
   ATP + dTDP => ADP + TTP  (cytosol)

20. dTTP:cytidine 5'-phosphotransferase, EC 2.7.1.48
   TTP + Cytidine => CMP + H+ + dTDP  (cytosol)
   Genes: SUB57533.1

21. UTP:uridine 5'-phosphotransferase, EC 2.7.1.48
   UTP + Uridine => UDP + H+ + UMP  (cytosol)
   Genes: SUB57533.1

22. Uridine:phosphate alpha-D-ribosyltransferase, EC 2.4.2.2, 2.4.2.3
   Phosphate + Uridine <=> Uracil + Ribose 1-phosphate  (cytosol)
   Genes: SUB57884.1

23. uracil hydro-lyase (adding D-ribose 5-phosphate;pseudouridine-5'-phosphate-forming), EC 3.2.-.-, 4.2.1.70
   Uracil + ribose-5-phosphate => H2O + Pseudouridine 5'-phosphate  (cytosol)
   Genes: SUB57419.1

24. UMP:diphosphate phospho-alpha-D-ribosyltransferase, EC 2.4.2.9
   Uracil + PRPP => PPi + H+ + UMP  (cytosol)
   Genes: SUB56457.1

25. deoxyuridine:orthophosphate 2-deoxy-D-ribosyltransferase, EC 2.4.2.1, 2.4.2.23, 2.4.2.3
   Phosphate + Deoxyuridine <=> Uracil + deoxyribose-1-phosphate  (cytosol)
   Genes: SUB57042.1 or SUB57884.1

26. thymidine:phosphate deoxy-alpha-D-ribosyltransferase, EC 2.4.2.2, 2.4.2.4
   Thymidine + Phosphate <=> Thymine + deoxyribose-1-phosphate  (cytosol)
   Genes: SUB57884.1

27. Cytidine:orthophosphate alpha-D-ribosyltransferase, EC 2.4.2.2
   Phosphate + Cytidine <=> Cytosine + Ribose 1-phosphate  (cytosol)
   Genes: SUB57884.1

28. GTP:uridine 5'-phosphotransferase, EC 2.7.1.48
   GTP + Uridine => GDP + H+ + UMP  (cytosol)
   Genes: SUB57533.1

29. ATP:uridine 5'-phosphotransferase, EC 2.7.1.48
   ATP + Uridine => ADP + H+ + UMP  (cytosol)
   Genes: SUB57533.1

30. dATP:cytidine 5'-phosphotransferase, EC 2.7.1.48
   dATP + Cytidine <=> CMP + H+ + dADP  (cytosol)
   Genes: SUB57533.1

31. NADPH:oxidized-thioredoxin oxidoreductase, EC 1.6.4.5, 1.8.1.9
   NADPH + H+ + trdox <=> NADP + trdrd  (cytosol)
   Genes: SUB56241.1 or SUB57766.1

32. 2'-Deoxyuridine 5'-triphosphate:oxydized-thioredoxin 2'-oxidoreductase, EC 1.17.4.2
   UTP + trdrd => H2O + dUTP + trdox  (cytosol)
   Genes: SUB56636.1

33. dUTP nucleotidohydrolase, EC 3.6.1.19, 3.6.1.23
   H2O + dUTP => PPi + 2 H+ + dUMP  (cytosol)
   Genes: SUB57125.1

34. 2'-Deoxyuridine 5'-monophosphate phosphohydrolase, EC 3.1.3.5
   H2O + dUMP => Phosphate + Deoxyuridine  (cytosol)
   Genes: SUB56710.1 or SUB56297.1 or SUB56570.1 or SUB56297.1

35. ATP:deoxyuridine 5'-phosphotransferase, EC 2.7.1.21
   Deoxyuridine + ATP => ADP + H+ + dUMP  (cytosol)
   Genes: SUB57421.1

36. 5,10-methylenetetrahydrofolate,NADPH:dUMP C-methyltransferase, EC 2.1.1.148
   5-10-Methylenetetrahydrofolate + dUMP + FADH2 => FAD + H+ + Tetrahydrofolate + dTMP  (cytosol)

37. Thymidylate 5'-phosphohydrolase, EC 3.1.3.35, 3.1.3.5
   dTMP + H2O => Phosphate + Thymidine  (cytosol)
   Genes: SUB56710.1 or SUB56297.1 or SUB56570.1

38. ATP:thymidine 5'-phosphotransferase, EC 2.7.1.21
   ATP + Thymidine => ADP + H+ + dTMP  (cytosol)
   Genes: SUB57421.1

39. CTP diphosphohydrolase (diphosphate-forming), EC 3.6.1.-, 3.6.1.65, 3.6.1.8
   H2O + CTP => PPi + CMP + 2 H+  (cytosol)
   Genes: SUB56863.1

40. 2'-Deoxycytidine 5'-monophosphate phosphohydrolase, EC 3.1.3.-, 3.1.3.5
   H2O + dCMP => Deoxycytidine + Phosphate  (cytosol)
   Genes: SUB56710.1 or SUB56297.1 or SUB56570.1

41. Deoxycytidine aminohydrolase, EC 3.5.4.14, 3.5.4.5
   H2O + H+ + Deoxycytidine => NH3 + Deoxyuridine  (cytosol)
   Genes: SUB56784.1

42. dCMP aminohydrolase, EC 3.5.4.12
   H2O + H+ + dCMP => dUMP + NH3  (cytosol)
   Genes: SUB56278.1

43. (S)-Dihydroorotate amidohydrolase, EC 3.5.2.3
   S-Dihydroorotate + H2O <=> N-Carbamoyl-L-aspartate + H+  (cytosol)
   Genes: SUB56738.1

44. 2',3'-Cyclic CMP 3'-nucleotidohydrolase, EC 3.1.4.16
   2',3'-Cyclic CMP + H2O => 3'-CMP + H+  (cytosol)
   Genes: SUB57230.1

45. ATP:pseudouridine 5'-phosphotransferase, EC 2.7.1.83
   Pseudouridine + ATP => Pseudouridine 5'-phosphate + ADP + H+  (cytosol)
   Genes: SUB57420.1

46. Cytidine-5'-monophosphate phosphohydrolase, EC 3.1.3.5, 3.1.3.91
   H2O + CMP => Phosphate + Cytidine  (cytosol)
   Genes: SUB56710.1 or SUB56297.1 or SUB56570.1

47. GTP:cytidine 5'-phosphotransferase, EC 2.7.1.-, 2.7.1.48
   GTP + Cytidine => GDP + CMP + H+  (cytosol)
   Genes: SUB57533.1

48. ATP:cytidine 5'-phosphotransferase, EC 2.7.1.-, 2.7.1.213, 2.7.1.48
   ATP + Cytidine => ADP + CMP + H+  (cytosol)
   Genes: SUB57533.1

49. UTP:cytidine 5'-phosphotransferase, EC 2.7.1.48
   UTP + Cytidine => UDP + CMP + H+  (cytosol)
   Genes: SUB57533.1

50. Cytidine aminohydrolase, EC 3.5.4.5
   H2O + H+ + Cytidine => NH3 + Uridine  (cytosol)
   Genes: SUB56784.1

51. 2',3'-Cyclic UMP 3'-nucleotidohydrolase, EC 3.1.4.16
   2',3'-Cyclic UMP + H2O => 3'-UMP + H+  (cytosol)
   Genes: SUB57230.1

52. hydrogen-carbonate:L-glutamine amido-ligase (ADP-forming, carbamate-phosphorylating), EC 6.3.5.5
   H2O + 2 ATP + L-Glutamine + H2CO3 => 2 ADP + Phosphate + L-Glutamate + 2 H+ + Carbamoylphosphate  (cytosol)
   Genes: SUB56626.1

53. Carbamoyl-phosphate:L-aspartate carbamoyltransferase, EC 2.1.3.2
   L-Aspartate + Carbamoylphosphate => Phosphate + H+ + N-Carbamoyl-L-aspartate  (cytosol)
   Genes: SUB56323.1 or SUB56322.1

54. (S)-dihydroorotate:NAD+ oxidoreductase, EC 1.3.1.14, 1.3.3.2
   NAD + S-Dihydroorotate <=> NADH + H+ + Orotate  (cytosol)
   Genes: SUB56324.1 or SUB56325.1

55. Orotidine-5'-phosphate:diphosphate phospho-alpha-D-ribosyl-transferase, EC 2.4.2.10
   Orotate + PRPP => PPi + H+ + Orotidylic acid  (cytosol)
   Genes: SUB57026.1

56. orotidine-5'-phosphate carboxy-lyase (UMP-forming), EC 4.1.1.23
   Orotidylic acid + H+ => CO2 + UMP  (cytosol)
   Genes: SUB57025.1

57. Cytidine-5'-monophosphate phosphoribohydrolase, EC 3.2.2.10
   H2O + CMP => ribose-5-phosphate + Cytosine  (cytosol)

58. ATP:UDP phosphotransferase, EC 2.7.4.6
   ATP + UDP => ADP + UTP  (cytosol)

59. Uridine triphosphate pyrophosphohydrolase, EC 3.6.1.19, 3.6.1.8
   H2O + UTP => PPi + 2 H+ + UMP  (cytosol)
   Genes: SUB56863.1

60. UTP:L-glutamine amido-ligase (ADP-forming), EC 6.3.4.2
   H2O + ATP + L-Glutamine + UTP => ADP + Phosphate + L-Glutamate + CTP + 2 H+  (cytosol)
   Genes: SUB56474.1

61. UTP:ammonia ligase(ADP-forming), EC 6.3.4.2
   ATP + NH3 + UTP => ADP + Phosphate + CTP + 2 H+  (cytosol)
   Genes: SUB56474.1

Subsystem: Pyrimidine metabolism